Glycine, serine, alanine, and threonine metabolism in Halomonas xinjiangensis TRM 0175
Subsystem of EMBL GEMs Halomonas xinjiangensis TRM 0175, a genome-scale metabolic model of Halomonas xinjiangensis TRM 0175. It holds 3 reactions and 3 genes.
The model file names no subsystems; reactions are grouped by the subsystem or pathway that their identifiers have in BiGG, VMH, KEGG or MetaCyc, so a group may be only a fragment of its pathway.

reaction | equation | compartment | EC | gene rule | PMID
HSDx | L-Homoserine + NAD+ <=> L-Aspartate 4-semialdehyde + H+ + NADH | cytosol | 1.1.1.3 | WP_043529221.1 | -
L-allo-Threonine Aldolase | L-Allo-threonine => Acetaldehyde + Glycine | cytosol | 4.1.2.5 | WP_043527483.1 or WP_043528061.1 | -
Threonine aldolase | L-Threonine => Acetaldehyde + Glycine | cytosol | 4.1.2.5 | WP_043527483.1 or WP_043528061.1 | -

Genes: WP_043529221.1, WP_043527483.1, WP_043528061.1